# Galactose metabolism - Peribacillus sp. S4
KEGG pathway pers00052
Organism: Peribacillus sp. S4 (Prokaryotes > Bacteria > Bacilli > Peribacillus)
Projected from a reference pathway through KEGG orthologs, so not all of it need apply to this organism.
Only part of this genome's gene assignments is listed here.
Class: Metabolism > Carbohydrate metabolism

[Reactions]
D-Galactose <=> alpha-D-Galactose (R10619, EC 5.1.3.3). Catalysed by aldose 1-epimerase: ACJ9PY_14395.
D-Galactonate => 2-Dehydro-3-deoxy-D-galactonate. D-Galactonate <=> 2-Dehydro-3-deoxy-D-galactonate + H2O (R03033, EC 4.2.1.6). Catalysed by galactonate dehydratase: dgoD (ACJ9PY_13760).
D-Tagatose 6-phosphate <=> D-Tagatose 1,6-bisphosphate. D-Tagatose 6-phosphate + ATP <=> D-Tagatose 1,6-bisphosphate + ADP (R03236, EC 2.7.1.11). Catalysed by 6-phosphofructokinase 1: pfkA (ACJ9PY_19305).
D-Tagatose 6-phosphate <=> D-Tagatose 1,6-bisphosphate. CTP + D-Tagatose 6-phosphate <=> CDP + D-Tagatose 1,6-bisphosphate (R03237, EC 2.7.1.11). Catalysed by 6-phosphofructokinase 1: pfkA.
D-Tagatose 6-phosphate <=> D-Tagatose 1,6-bisphosphate. UTP + D-Tagatose 6-phosphate <=> UDP + D-Tagatose 1,6-bisphosphate (R03238, EC 2.7.1.11). Catalysed by 6-phosphofructokinase 1: pfkA.
D-Tagatose 6-phosphate <=> D-Tagatose 1,6-bisphosphate. ITP + D-Tagatose 6-phosphate <=> IDP + D-Tagatose 1,6-bisphosphate (R03239, EC 2.7.1.11). Catalysed by 6-phosphofructokinase 1: pfkA.
D-Galactose <=> D-Tagatose (R13545, EC 5.3.1.4). Catalysed by L-arabinose isomerase: araA (ACJ9PY_14405).
D-Glucose 1-phosphate <=> UDP-glucose. UTP + D-Glucose 1-phosphate <=> Diphosphate + UDP-glucose (R00289, EC 2.7.7.9). Catalysed by UTP--glucose-1-phosphate uridylyltransferase: galU (ACJ9PY_04590), galU (ACJ9PY_13070), galU (ACJ9PY_18280), galU (ACJ9PY_18355), galU (ACJ9PY_23270).
